Benzoate degradation in Acinetobacter baumannii OIFC338
Subsystem of AGORA2 Acinetobacter baumannii OIFC338, a genome-scale metabolic model of Acinetobacter baumannii OIFC338, version 2.01. It holds 11 reactions and 18 genes.

- Muconolactone ⇌ 5-Oxo-4,5-dihydrofuran-2-acetate in the cytosol. 2-Oxo-2,5-dihydrofuran-5-acetate delta3-delat2-isomerase (EC 5.3.3.4), encoded by ACIN7338_RS24620. MetaNetX MNXR3657.
- 5-Oxo-4,5-dihydrofuran-2-acetate + H2O → 3-Oxoadipate + H+ in the cytosol. 3-oxoadipate enol-lactone hydrolase (EC 3.1.1.24), encoded by ACIN7338_RS24595 or ACIN7338_RS24415. MetaNetX MNXR4008.
- Protocatechuate + O2 → 3-Carboxy-cis,cis-muconate + 2 H+ in the cytosol. protocatechuate 3,4-dioxygenase (EC 1.13.11.3), encoded by ACIN7338_RS24435 or ACIN7338_RS24430. MetaNetX MNXR4119.
- 2-Carboxy-2,5-dihydro-5-oxofuran-2-acetate ⇌ 3-Carboxy-cis,cis-muconate + H+ in the cytosol. 2-Carboxy-2,5-dihydro-5-oxofuran-2-acetate lyase (decyclizing) (EC 5.5.1.2), encoded by ACIN7338_RS24410. MetaNetX MNXR3655.
- CoA + 3-Oxoadipyl-CoA → Acetyl-CoA + Succinyl-CoA in the cytosol. 3-oxoadipyl-CoA thiolase (EC 2.3.1.174), no gene assigned.
- benzoate + H+ + NADH + O2 → cis-1,2-dihydroxycyclohexa-3,5-diene-1-carboxylate + NAD+ in the cytosol. benzoate 1,2-dioxygenase (EC 1.14.12.10), encoded by (ACIN7338_RS07375 or ACIN7338_RS16245) or (ACIN7338_RS07370 or ACIN7338_RS16250 or ACIN7338_RS24545). MetaNetX MNXR986.
- cis-1,2-dihydroxycyclohexa-3,5-diene-1-carboxylate + NAD+ → Catechol + CO2 + H+ + NADH in the cytosol. 1,2-dihydrodihydroxybenzoate dehydrogenase (EC 1.3.1.25), encoded by ACIN7338_RS07385. MetaNetX MNXR989.
- Catechol + O2 → cis,cis-Muconate + H+ in the cytosol. catechol 1,2-dioxygenase (EC 1.13.11.1), encoded by ACIN7338_RS24615. MetaNetX MNXR1048.
- cis,cis-Muconate + H+ ⇌ mucolactone in the cytosol. muconate cycloisomerase (EC 5.5.1.1), encoded by ACIN7338_RS23005 or ACIN7338_RS24625. MetaNetX MNXR3656.
- benzoate + H+ + NADPH + O2 → cis-1,2-dihydroxycyclohexa-3,5-diene-1-carboxylate + NADP+ in the cytosol. Benzoate 1,2-dioxygenase, NADP (EC 1.14.12.10), encoded by (ACIN7338_RS07375 or ACIN7338_RS16245) or (ACIN7338_RS07370 or ACIN7338_RS16250 or ACIN7338_RS24545). MetaNetX MNXR16233.
- 2-Carboxy-2,5-dihydro-5-oxofuran-2-acetate + H+ → 5-Oxo-4,5-dihydrofuran-2-acetate + CO2 in the cytosol. 4-carboxymuconolactone decarboxylase (EC 4.1.1.44), encoded by ACIN7338_RS24425 or ACIN7338_RS20285 or ACIN7338_RS23785. MetaNetX MNXR228.

Genes: ACIN7338_RS24620, ACIN7338_RS24435, ACIN7338_RS24430, ACIN7338_RS07375, ACIN7338_RS16245, ACIN7338_RS07370, ACIN7338_RS16250, ACIN7338_RS24545, ACIN7338_RS07385, ACIN7338_RS24615, ACIN7338_RS24425, ACIN7338_RS20285, ACIN7338_RS23785, ACIN7338_RS23005, ACIN7338_RS24625, ACIN7338_RS24595, ACIN7338_RS24415, ACIN7338_RS24410